One subsystem of 1502.0 (lanl/friendlyNets), a genome-scale metabolic model of Clostridium perfringens: 14 reactions and 18 genes.
The model file names no subsystems; reactions are grouped by the subsystem or pathway that their identifiers have in BiGG, VMH, KEGG or MetaCyc, so a group may be only a fragment of its pathway.

- Acetyl-CoA + L-Serine -> CoA + O-Acetyl-L-serine in the cytosol. acetyl-CoA:L-serine O-acetyltransferase (EC 2.3.1.30), encoded by epsC or WP_057230705.1.
- H2S + O-Acetyl-L-serine -> Acetate + L-Cysteine in the cytosol. O3-acetyl-L-serine:hydrogen-sulfide 2-amino-2-carboxyethyltransferase (EC 2.5.1.47, 2.5.1.65), encoded by WP_011010388.1.
- H2O + L-Cysteine -> NH3 + Pyruvate + H+ + H2S in the cytosol. L-Cysteine hydrogen-sulfide-lyase (deaminating; pyruvate-forming) (EC 4.1.99.1, 4.4.1.1, 4.4.1.28), encoded by WP_003457549.1.
- 2-Oxoglutarate + L-Cysteine <-> Mercaptopyruvate + L-Glutamate in the cytosol. L-Cysteine:2-oxoglutarate aminotransferase (EC 2.6.1.1, 2.6.1.3), encoded by WP_057230512.1 or I6G60_RS12835 or I6G60_RS06990 or WP_057231783.1.
- 3-Sulfinoalanine + H+ <-> Sulfur dioxide + L-Alanine in the cytosol. 3-Sulfino-L-alanine 4-carboxy-lyase (EC 4.1.1.12), encoded by WP_057230491.1 or WP_057231374.1.
- 5-Methylthioadenosine + H2O <-> Adenine + 5-Methylthio-D-ribose in the cytosol. Methylthioadenosine methylthioribohydrolase (EC 3.2.2.16, 3.2.2.9), encoded by (WP_003458181.1 or WP_075857553.1) and (WP_003458181.1 or WP_075857553.1).
- H2O + S-Adenosyl-homocysteine <-> Adenine + S-Ribosylhomocysteine in the cytosol. S-Adenosyl-L-homocysteine homocysteinylribohydrolase (EC 3.2.2.9), encoded by WP_003458181.1 or WP_075857553.1.
- L-Methionine + H2O + ATP -> Phosphate + PPi + S-Adenosyl-L-methionine + H+ in the cytosol. ATP:L-methionine S-adenosyltransferase (EC 2.5.1.6), encoded by metK.
- DNA cytosine + S-Adenosyl-L-methionine -> DNA 5-methylcytosine + S-Adenosyl-homocysteine + H+ in the cytosol. S-Adenosyl-L-methionine:DNA (cytosine-5-)-methyltransferase (EC 2.1.1.37), encoded by I6G60_RS00680.
- H2O + S-Adenosyl-homocysteine -> Homocysteine + Adenosine in the cytosol. S-Adenosyl-L-homocysteine hydrolase (EC 3.3.1.1), no gene assigned.
- 5-Methyltetrahydrofolate + Homocysteine <-> L-Methionine + Tetrahydrofolate in the cytosol. 5-Methyltetrahydrofolate:L-homocysteine S-methyltransferase (EC 2.1.1.13), encoded by WP_011010437.1.
- H2O + L-Methionine + trdox <-> L-Methionine S-oxide + trdrd in the cytosol. L-methionine:oxidized-thioredoxin S-oxidoreductase (EC 1.8.4.13, 1.8.4.14), encoded by WP_003466398.1.
- S-Adenosyl-L-methionine + H+ -> CO2 + S-Adenosylmethioninamine in the cytosol. S-adenosyl-L-methionine carboxy-lyase [(5-deoxy-5-adenosyl)(3-aminopropyl)methylsulfonium-forming] (EC 4.1.1.50), encoded by speD.
- S-Adenosylmethioninamine + Putrescine -> H+ + 5-Methylthioadenosine + Spermidine in the cytosol. S-Adenosylmethioninamine:putrescine 3-aminopropyltransferase (EC 2.5.1.16), encoded by WP_003449853.1.

Genes: epsC, WP_057230705.1, WP_003458181.1, WP_075857553.1, WP_011010388.1, WP_003457549.1, metK, WP_057230512.1, I6G60_RS12835, I6G60_RS06990, WP_057231783.1, WP_003466398.1, I6G60_RS00680, WP_011010437.1, WP_003449853.1, speD, WP_057230491.1, WP_057231374.1

Subsystem: Cysteine and methionine metabolism